Inorganic Ion Transport and Metabolism in an organism or community that the file does not name
Subsystem of E_lenta (cdanielmachado/carveme_paper), a genome-scale metabolic model of an organism or community that the file does not name. It holds 23 reactions and 13 genes.
The model file names no subsystems; reactions are grouped by the subsystem or pathway that their identifiers have in BiGG, VMH, KEGG or MetaCyc, so a group may be only a fragment of its pathway.

1. Iron (II) transport via ABC system (periplasm)
   ATP [cytosol] + H2O [cytosol] + Fe2+ [periplasm] => ADP [cytosol] + Fe2+ [cytosol] + H+ [cytosol] + Phosphate [cytosol]
   Genes: ACV54294_1 or ACV54328_1

2. Iron (II) transport in via proton symport (periplasm)
   Fe2+ [periplasm] + H+ [periplasm] => Fe2+ [cytosol] + H+ [cytosol]
   Genes: ACV54162_1

3. Iron (+2) transport in via permease (no H+)
   Fe2+ [periplasm] => Fe2+ [cytosol]
   Genes: ACV56857_1

4. Magnesium (Mg+2) ABC transporter (ubtake, periplasm), EC 3.6.3.2
   ATP [cytosol] + H2O [cytosol] + Magnesium [periplasm] => ADP [cytosol] + H+ [cytosol] + Magnesium [cytosol] + Phosphate [cytosol]
   Genes: ACV55368_1

5. Manganese transport in via permease (no H+)
   Mn2+ [periplasm] => Mn2+ [cytosol]
   Genes: ACV56857_1

6. Sodium transport out via proton antiport (cytoplasm to periplasm)
   Sodium [cytosol] + H+ [periplasm] => H+ [cytosol] + Sodium [periplasm]
   Genes: ACV54362_1

7. Ammonia reversible transport (periplasm)
   Ammonium [periplasm] <=> Ammonium [cytosol]
   Genes: ACV56481_1 (can also be spontaneous)

8. Phosphate reversible transport via symport (periplasm)
   H+ [periplasm] + Phosphate [periplasm] <=> H+ [cytosol] + Phosphate [cytosol]
   Genes: ACV56665_1

9. Salmochelin S4 Fe III transport via ABC system periplasm
   ATP [cytosol] + H2O [cytosol] + Salmochelin-S4-Fe-III [periplasm] => ADP [cytosol] + H+ [cytosol] + Phosphate [cytosol] + Salmochelin-S4-Fe-III [cytosol]

10. Salmochelin S4 Fe III reduction Fe III unloading
   Reduced FMN + 2 Salmochelin-S4-Fe-III => 2 Fe2+ + FMN + 2 H+ + 2 Salmochelin-S4  (cytosol)

11. Salmochelin S4 transport secretion periplasm
   H+ [periplasm] + Salmochelin-S4 [periplasm] => H+ [cytosol] + Salmochelin-S4 [extracellular space]

12. Cadmium (Cd+2) ABC transporter (periplasm), EC 3.6.3.46
   ATP [cytosol] + Cadmium [cytosol] + H2O [cytosol] => ADP [cytosol] + H+ [cytosol] + Phosphate [cytosol] + Cadmium [periplasm]
   Genes: ACV55513_1

13. Cadmium (+2) transport in via permease (no H+)
   Cadmium [periplasm] => Cadmium [cytosol]
   Genes: ACV56857_1

14. Cobalt (Co+2) ABC transporter (periplasm)
   ATP [cytosol] + Co2+ [cytosol] + H2O [cytosol] => ADP [cytosol] + H+ [cytosol] + Phosphate [cytosol] + Co2+ [periplasm]
   Genes: ACV55513_1

15. Cobalt transport in via permease (no H+)
   Co2+ [periplasm] => Co2+ [cytosol]
   Genes: ACV56857_1

16. Copper (Cu+2) ABC transporter (periplasm), EC 3.6.3.4
   ATP [cytosol] + Cu2+ [cytosol] + H2O [cytosol] => ADP [cytosol] + H+ [cytosol] + Phosphate [cytosol] + Cu2+ [periplasm]
   Genes: ACV55513_1 or ACV55521_1

17. Copper transport in via permease (no H+)
   Cu2+ [periplasm] => Cu2+ [cytosol]
   Genes: ACV56857_1

18. Potassium transport in via proton symport (periplasm)
   H+ [periplasm] + Potassium [periplasm] => H+ [cytosol] + Potassium [cytosol]
   Genes: ACV54242_1

19. Potassium transport out via proton antiport (periplasm)
   Potassium [cytosol] + H+ [periplasm] => H+ [cytosol] + Potassium [periplasm]
   Genes: ACV54362_1 or ACV55359_1

20. Nickle (Ni+2) ABC transporter (periplasm), EC 3.6.3.24
   ATP [cytosol] + H2O [cytosol] + Nickel [cytosol] => ADP [cytosol] + H+ [cytosol] + Phosphate [cytosol] + Nickel [periplasm]
   Genes: ACV55513_1

21. Nickel (+2) transport in via permease (no H+)
   Nickel [periplasm] => Nickel [cytosol]

22. Zinc (Zn+2) ABC transporter, efflux (periplasm), EC 3.6.3.5
   ATP [cytosol] + H2O [cytosol] + Zinc [cytosol] => ADP [cytosol] + H+ [cytosol] + Phosphate [cytosol] + Zinc [periplasm]
   Genes: ACV55512_1 or ACV55513_1

23. Zinc transport in via permease (no H+)
   Zinc [periplasm] => Zinc [cytosol]
   Genes: ACV56857_1

Genes: ACV55513_1, ACV56857_1, ACV55521_1, ACV54294_1, ACV54328_1, ACV54162_1, ACV54242_1, ACV54362_1, ACV55359_1, ACV55368_1, ACV56481_1, ACV56665_1, ACV55512_1